AGORA2 Escherichia coli KTE64: Vitamin B2 metabolism
Organism: Escherichia coli KTE64
16 reactions and 19 genes.

reaction | equation | compartment | EC | gene rule | PMID
3,4-Dihydroxy-2-butanone-4-phosphate synthase | D-ribulose 5-phosphate(2-) => 3,4-dihydroxy-2-butanone 4-phosphate + Formate + H+ | cytosol | 4.1.99.12 | 1182671.3.3308_6.peg | -
riboflavin synthase | 4-(1-D-Ribitylamino)-5-aminouracil + 3,4-dihydroxy-2-butanone 4-phosphate => 6,7-Dimethyl-8-(1-D-ribityl)lumazine + 2 H2O + phosphate | cytosol | 2.5.1.9 | 1182671.3.291_8.peg | -
riboflavin synthase | 2 6,7-Dimethyl-8-(1-D-ribityl)lumazine => 4-(1-D-Ribitylamino)-5-aminouracil + Riboflavin | cytosol | 2.5.1.9 | 1182671.3.1692_10.peg | -
CTP:riboflavin 5-phosphotransferase | CTP + Riboflavin <=> CDP + FMN + H+ | cytosol | - | WP_001300387.1 | -
Acid Phosphatase (FMN) | FMN + H2O => phosphate + Riboflavin | cytosol | 3.1.3.2 | WP_000985541.1 | -
Riboflavin Kinase | ATP + Riboflavin => ADP + FMN + H+ | cytosol | 2.7.1.26 | 1182671.3.4789_19_17.peg | -
FMN Adenylyltransferase | ATP + FMN + H+ => FAD + Diphosphate | cytosol | 2.7.7.2 | 1182671.3.4789_19_17.peg | -
FMN reductase | FMN + H+ + NADH => Reduced FMN + NAD+ | cytosol | 1.5.1.29 | A1U1_RS20190 or WP_001028095.1 | -
diaminohydroxyphosphoribosylaminopryrimidine deaminase (25drapp) | 2,5-Diamino-6-(ribosylamino)-4-(3H)-pyrimidinone 5-phosphate + H2O + H+ => 5-Amino-6-(5-phosphoribosylamino)uracil + Ammonium | cytosol | 3.5.4.26 | 1182671.3.290_2_5.peg | -
5-amino-6-(5-phosphoribosylamino)uracil reductase | 5-Amino-6-(5-phosphoribosylamino)uracil + H+ + NADPH => 5-Amino-6-(5-phosphoribitylamino)uracil + NADP+ | cytosol | 1.1.1.193 | 1182671.3.290_2_5.peg | -
pyrimidine phosphatase | 5-Amino-6-(5-phosphoribitylamino)uracil + H2O => 4-(1-D-Ribitylamino)-5-aminouracil + phosphate | cytosol | 3.1.3.- | - | -
Ferroxidase | 4 Fe2+ + 4 H+ + O2 => 4 Fe3+ + 2 H2O | cytosol | 1.16.3.1 | A1U1_RS20820 | -
GTP cyclohydrolase II | GTP + 3 H2O => 2,5-Diamino-6-hydroxy-4-(5-phosphoribosylamino)-pyrimidine + Formate + 2 H+ + Diphosphate | cytosol | 3.5.4.25 | 1182671.3.1263.peg | -
diaminohydroxyphosphoribosylaminopyrimidine deaminase | 2,5-Diamino-6-hydroxy-4-(5-phosphoribosylamino)-pyrimidine + H2O + H+ => 5-Amino-6-(5-phosphoribosylamino)uracil + Ammonium | cytosol | 3.5.4.26 | (A1U1_RS22865 and A1U1_RS22865) or (WP_001549658.1 or A1U1_RS09610) | -
GTP diphosphokinase | ATP + GTP => AMP + Guanosine 3-diphosphate 5-triphosphate + H+ | cytosol | 2.7.6.5 | A1U1_RS10080 or A1U1_RS05715 or WP_000226815.1 | -
5-Nucleotidase (dTMP) | H2O + NMN => phosphate + N-Ribosylnicotinamide | cytosol | 3.1.3.35, 3.1.3.5, 3.1.3.89 | A1U1_RS22540 or A1U1_RS03505 | -